KBase model GCF_001307195.1: Pyrimidine metabolism
Organism: Acinetobacter equi
31 reactions and 32 genes.
The model file names no subsystems; reactions are grouped by the subsystem or pathway that their identifiers have in BiGG, VMH, KEGG or MetaCyc, so a group may be only a fragment of its pathway.

1. ATP:CMP phosphotransferase, EC 2.7.4.14, 2.7.4.25
   ATP + CMP + H+ <-> ADP + CDP  (cytosol)
   Genes: AOY20_RS10905

2. 2'-Deoxycytidine diphosphate:oxidized-thioredoxin 2'-oxidoreductase, EC 1.17.4.1
   CDP + trdrd -> H2O + dCDP + trdox  (cytosol)
   Genes: AOY20_RS01000 or AOY20_RS00995

3. ATP:dCDP phosphotransferase, EC 2.7.4.6
   ATP + dCDP <-> ADP + dCTP  (cytosol)
   Genes: AOY20_RS01505

4. dCTP aminohydrolase, EC 3.5.4.13
   H2O + H+ + dCTP -> NH3 + dUTP  (cytosol)
   Genes: AOY20_RS07750

5. ATP:dUDP phosphotransferase, EC 2.7.4.6
   ATP + dUDP <-> ADP + dUTP  (cytosol)
   Genes: AOY20_RS01505

6. dUTP nucleotidohydrolase, EC 3.6.1.19, 3.6.1.23
   H2O + dUTP -> PPi + 2 H+ + dUMP  (cytosol)
   Genes: AOY20_RS07020

7. 2'-Deoxyuridine 5'-monophosphate phosphohydrolase, EC 3.1.3.5
   H2O + dUMP -> Phosphate + Deoxyuridine  (cytosol)
   Genes: AOY20_RS08535 and AOY20_RS05015

8. deoxyuridine:orthophosphate 2-deoxy-D-ribosyltransferase, EC 2.4.2.1, 2.4.2.23, 2.4.2.3
   Phosphate + Deoxyuridine <-> Uracil + deoxyribose-1-phosphate  (cytosol)
   Genes: AOY20_RS04380

9. uracil hydro-lyase (adding D-ribose 5-phosphate;pseudouridine-5'-phosphate-forming), EC 3.2.-.-, 4.2.1.70
   Uracil + ribose-5-phosphate -> H2O + Pseudouridine 5'-phosphate  (cytosol)
   Genes: (AOY20_RS05415 and AOY20_RS05800 and AOY20_RS13165) or (AOY20_RS01995 and AOY20_RS10250 and AOY20_RS07550 and AOY20_RS07445 and AOY20_RS10755)

10. UMP:diphosphate phospho-alpha-D-ribosyltransferase, EC 2.4.2.9
   Uracil + PRPP -> PPi + H+ + UMP  (cytosol)
   Genes: AOY20_RS00330

11. ATP:UMP phosphotransferase, EC 2.7.4.14, 2.7.4.22, 2.7.4.4
   ATP + H+ + UMP -> ADP + UDP  (cytosol)

12. 5,10-Methylenetetrahydrofolate:dUMP C-methyltransferase, EC 2.1.1.45
   5-10-Methylenetetrahydrofolate + dUMP -> dTMP + Dihydrofolate  (cytosol)
   Genes: AOY20_RS05765

13. ATP:dTMP phosphotransferase, EC 2.7.4.12, 2.7.4.13, 2.7.4.9
   ATP + H+ + dTMP <-> ADP + dTDP  (cytosol)
   Genes: AOY20_RS01105 and AOY20_RS13665

14. ATP:dTDP phosphotransferase, EC 2.7.4.6
   ATP + dTDP <-> ADP + TTP  (cytosol)
   Genes: AOY20_RS01505

15. ATP:dCMP phosphotransferase, EC 2.7.4.14, 2.7.4.25
   ATP + H+ + dCMP <-> ADP + dCDP  (cytosol)
   Genes: AOY20_RS10905

16. NADPH:oxidized-thioredoxin oxidoreductase, EC 1.6.4.5, 1.8.1.9
   NADPH + H+ + trdox <-> NADP + trdrd  (cytosol)
   Genes: AOY20_RS06965

17. 2'-Deoxyuridine 5'-diphosphate:oxidized-thioredoxin 2'-oxidoreductase, EC 1.17.4.1
   UDP + trdrd -> H2O + dUDP + trdox  (cytosol)
   Genes: AOY20_RS01000 or AOY20_RS00995

18. ATP:CDP phosphotransferase, EC 2.7.4.6
   ATP + CDP <-> ADP + CTP  (cytosol)
   Genes: AOY20_RS01505

19. UTP:ammonia ligase(ADP-forming), EC 6.3.4.2
   ATP + NH3 + UTP <-> ADP + Phosphate + CTP + 2 H+  (cytosol)
   Genes: AOY20_RS11935

20. CTP aminohydrolase, EC 3.5.4.13
   H2O + CTP + H+ -> NH3 + UTP  (cytosol)
   Genes: AOY20_RS07750

21. UTP:L-glutamine amido-ligase (ADP-forming), EC 6.3.4.2
   H2O + ATP + L-Glutamine + UTP -> ADP + Phosphate + L-Glutamate + CTP + 2 H+  (cytosol)
   Genes: AOY20_RS11935

22. ATP:UDP phosphotransferase, EC 2.7.4.6
   ATP + UDP <-> ADP + UTP  (cytosol)
   Genes: AOY20_RS01505

23. Cytosine aminohydrolase, EC 3.5.4.1
   H2O + H+ + Cytosine -> NH3 + Uracil  (cytosol)
   Genes: AOY20_RS04715

24. Orotidine-5'-phosphate:diphosphate phospho-alpha-D-ribosyl-transferase, EC 2.4.2.10
   PRPP + Orotate -> PPi + H+ + Orotidylic acid  (cytosol)
   Genes: AOY20_RS04680

25. orotidine-5'-phosphate carboxy-lyase (UMP-forming), EC 4.1.1.23
   H+ + Orotidylic acid -> CO2 + UMP  (cytosol)
   Genes: AOY20_RS10925

26. (S)-Dihydroorotate amidohydrolase, EC 3.5.2.3
   H2O + S-Dihydroorotate <-> H+ + N-Carbamoyl-L-aspartate  (cytosol)
   Genes: AOY20_RS13155 and AOY20_RS12890

27. ITP:cytidine 5'-phosphotransferase, EC 2.7.1.48
   ITP + Cytidine <-> CMP + H+ + IDP  (cytosol)
   Genes: AOY20_RS10905

28. 5-Methylcytosine aminohydrolase, EC 3.5.4.1
   H2O + H+ + 5-Methylcytosine -> NH3 + Thymine  (cytosol)
   Genes: AOY20_RS04715

29. P1,P4-bis(5'-uridyl)-tetraphosphate uridylohydrolase, EC 3.6.1.17
   H2O + UppppU -> UTP + H+ + UMP  (cytosol)
   Genes: AOY20_RS10395

30. hydrogen-carbonate:L-glutamine amido-ligase (ADP-forming, carbamate-phosphorylating), EC 6.3.5.5
   H2O + 2 ATP + L-Glutamine + H2CO3 -> 2 ADP + Phosphate + L-Glutamate + 2 H+ + Carbamoylphosphate  (cytosol)
   Genes: AOY20_RS00240 and AOY20_RS00245

31. Carbamoyl-phosphate:L-aspartate carbamoyltransferase, EC 2.1.3.2
   L-Aspartate + Carbamoylphosphate -> Phosphate + H+ + N-Carbamoyl-L-aspartate  (cytosol)
   Genes: AOY20_RS13160

Genes: AOY20_RS10905, AOY20_RS01505, AOY20_RS10925, AOY20_RS04715, AOY20_RS04680, AOY20_RS13155, AOY20_RS12890, AOY20_RS05415, AOY20_RS05800, AOY20_RS13165, AOY20_RS01995, AOY20_RS10250, AOY20_RS07550, AOY20_RS07445, AOY20_RS10755, AOY20_RS00330, AOY20_RS11935, AOY20_RS13160, AOY20_RS10395, AOY20_RS07750, AOY20_RS00240, AOY20_RS00245, AOY20_RS01000, AOY20_RS00995, AOY20_RS08535, AOY20_RS05015, AOY20_RS04380, AOY20_RS07020, AOY20_RS01105, AOY20_RS13665, AOY20_RS06965, AOY20_RS05765